A KEGG organism pathway
Organism: Sphingobium fuliginis ATCC 27551 (Prokaryotes > Bacteria > Alphaproteobacteria > Sphingobium)
Genes are placed on KEGG's reference pathway by orthology. The organism may not use every step.
Only part of this genome's gene assignments is listed here.

## Reactions
* 1-Hydroxymethylnaphthalene => 1-Naphthaldehyde. 1-Hydroxymethylnaphthalene + NAD+ <=> 1-Naphthaldehyde + NADH + H+ (R06917, EC 1.1.1.1). Catalysed by S-(hydroxymethyl)glutathione dehydrogenase / alcohol dehydrogenase: FIL70_22330; alcohol dehydrogenase, propanol-preferring: FIL70_02910.
* (2-Naphthyl)methanol => 2-Naphthaldehyde. (2-Naphthyl)methanol + NAD+ <=> 2-Naphthaldehyde + NADH + H+ (R06927, EC 1.1.1.1). Catalysed by S-(hydroxymethyl)glutathione dehydrogenase / alcohol dehydrogenase: FIL70_22330; alcohol dehydrogenase, propanol-preferring: FIL70_02910.

This pathway is Naphthalene degradation - Sphingobium fuliginis ATCC 27551.
KEGG pathway sufl00626
Class: Metabolism > Xenobiotics biodegradation and metabolism
